# Cardiolipin Biosynthesis CL(18:0/18:1(9Z)/22:6(4Z,7Z,10Z,13Z,16Z,19Z)/18:1(11Z)) (SMP0028201, PW029078)

Organism: Homo sapiens
Category: Metabolic

## Description
Cardiolipin (CL) is an important component of the inner mitochondrial membrane where it constitutes about 20% of the total lipid composition. It is essential for the optimal function of numerous enzymes that are involved in mitochondrial energy metabolism. (Wikipedia) Cardiolipin biosynthesis occurs mainly in the mitochondria, but there also exists an alternative synthesis route for CDP-diacylglycerol that takes place in the endoplasmic reticulum. This second route may supplement this pathway. All membrane-localized enzymes are coloured dark green in the image. First, dihydroxyacetone phosphate (or glycerone phosphate) from glycolysis is used by the cytosolic enzyme glycerol-3-phosphate dehydrogenase [NAD(+)] to synthesize sn-glycerol 3-phosphate. Second, the mitochondrial outer membrane enzyme glycerol-3-phosphate acyltransferase esterifies an acyl-group to the sn-1 position of sn-glycerol 3-phosphate to form 1-acyl-sn-glycerol 3-phosphate (lysophosphatidic acid or LPA). Third, the enzyme 1-acyl-sn-glycerol-3-phosphate acyltransferase converts LPA into phosphatidic acid (PA or 1,2-diacyl-sn-glycerol 3-phosphate) by esterifying an acyl-group to the sn-2 position of the glycerol backbone. PA is then transferred to the inner mitochondrial membrane to continue cardiolipin synthesis. Fourth, magnesium-dependent phosphatidate cytidylyltransferase catalyzes the conversion of PA into CDP-diacylglycerol. Fifth, CDP-diacylglycerol--glycerol-3-phosphate 3-phosphatidyltransferase synthesizes phosphatidylglycerophosphate (PGP). Sixth, phosphatidylglycerophosphatase and protein-tyrosine phosphatase dephosphorylates PGP to form phosphatidylglycerol (PG). Last, cardiolipin synthase catalyzes the synthesis of cardiolipin by transferring a phosphatidyl group from a second CDP-diacylglycerol to PG. It requires a divalent metal cation cofactor.

## Steps
1. NADH + Dihydroxyacetone phosphate + Hydrogen Ion => NAD + Glycerol 3-phosphate; catalysed by Glycerol-3-phosphate dehydrogenase [NAD(+)], cytoplasmic (GPD1)
2. Stearoyl-CoA + Glycerol 3-phosphate => Coenzyme A + LPA(18:0/0:0); catalysed by Glycerol-3-phosphate acyltransferase 1, mitochondrial (GPAM)
3. LPA(18:0/0:0) + Oleoyl-CoA => Coenzyme A + PA(18:0/18:1(9Z)); catalysed by 1-acyl-sn-glycerol-3-phosphate acyltransferase epsilon (AGPAT5)
4. Cytidine triphosphate + PA(18:0/18:1(9Z)) => CDP-DG(18:0/18:1(9Z)) + Pyrophosphate; catalysed by Phosphatidate cytidylyltransferase 2 (CDS2); EC 2.7.7.41
5. CDP-DG(18:0/18:1(9Z)) + Glycerol 3-phosphate => Cytidine monophosphate + PGP(18:0/18:1(9Z)); catalysed by CDP-diacylglycerol--glycerol-3-phosphate 3-phosphatidyltransferase, mitochondrial (PGS1); EC 2.7.8.5
6. Water + PGP(18:0/18:1(9Z)) => PG(18:0/18:1(9Z)) + Phosphate; catalysed by Phosphatidylglycerophosphatase and protein-tyrosine phosphatase 1 (PTPMT1)
7. PG(18:0/18:1(9Z)) + CDP-DG(22:6(4Z,7Z,10Z,13Z,16Z,19Z)/18:1(11Z)) => Cytidine monophosphate + CL(18:0/18:1(9Z)/22:6(4Z,7Z,10Z,13Z,16Z,19Z)/18:1(11Z)); catalysed by Cardiolipin synthase (CRLS1)

## Linked pathways
Glycolysis via Dihydroxyacetone phosphate

## Proteins
Phosphatidate cytidylyltransferase 2 (CDS2, O95674); Cardiolipin synthase (CRLS1, Q9UJA2); CDP-diacylglycerol--glycerol-3-phosphate 3-phosphatidyltransferase, mitochondrial (PGS1, Q32NB8); Glycerol-3-phosphate acyltransferase 1, mitochondrial (GPAM, Q9HCL2); Glycerol-3-phosphate dehydrogenase [NAD(+)], cytoplasmic (GPD1, P21695); Phosphatidylglycerophosphatase and protein-tyrosine phosphatase 1 (PTPMT1, Q8WUK0); 1-acyl-sn-glycerol-3-phosphate acyltransferase epsilon (AGPAT5, Q9NUQ2)

## Metabolites
CDP-DG(18:0/18:1(9Z)); CDP-DG(22:6(4Z,7Z,10Z,13Z,16Z,19Z)/18:1(11Z)); CL(18:0/18:1(9Z)/22:6(4Z,7Z,10Z,13Z,16Z,19Z)/18:1(11Z)); Coenzyme A; Cytidine monophosphate; Cytidine triphosphate; Dihydroxyacetone phosphate; Glycerol 3-phosphate; Hydrogen Ion; LPA(18:0/0:0); NAD; NADH; Oleoyl-CoA; PA(18:0/18:1(9Z)); PG(18:0/18:1(9Z)); PGP(18:0/18:1(9Z)); Phosphate; Pyrophosphate; Stearoyl-CoA; Water

## References
PMID 16678169, PMID 21173190, PMID 22409430, PMID 18238778, PMID 16460752, PMID 24549054, PMID 7772607, PMID 14702039, PMID 17974005